One subsystem of Gut microbiome atlas model msp_1331, a genome-scale metabolic model of Hafnia paralvei (metagenomic species pangenome msp_1331): 5 reactions.
The model file names no subsystems; reactions are grouped by the subsystem or pathway that their identifiers have in BiGG, VMH, KEGG or MetaCyc, so a group may be only a fragment of its pathway.

1. carbon-monoxide,water:ferredoxin oxidoreductase, EC 1.2.7.4
   H2O + CO + Oxidizedferredoxin <=> CO2 + 3 H+ + Reducedferredoxin  (cytosol)

2. rxn07849, EC 1.2.99.5
   H2O + Formylmethanofuran <=> Formate + Methanofuran  (cytosol)

3. ATP:D-fructose-6-phosphate 1-phosphotransferase, EC 2.7.1.11
   ATP + D-fructose-6-phosphate => ADP + D-fructose-1,6-bisphosphate  (cytosol)

4. D-Fructose-1,6-bisphosphate 1-phosphohydrolase, EC 3.1.3.11
   H2O + D-fructose-1,6-bisphosphate => Phosphate + H+ + D-fructose-6-phosphate  (cytosol)

5. D-Fructose-1,6-bisphosphate D-glyceraldehyde-3-phosphate-lyase, EC 4.1.2.13
   D-fructose-1,6-bisphosphate <=> Glycerone-phosphate + Glyceraldehyde3-phosphate  (cytosol)

Subsystem: Methane metabolism